One subsystem of Methanosaeta_concilii (thepanlab/ProStoichiometric), a genome-scale metabolic model of Methanothrix soehngenii: 11 reactions.
The model file names no subsystems; reactions are grouped by the subsystem or pathway that their identifiers have in BiGG, VMH, KEGG or MetaCyc, so a group may be only a fragment of its pathway.

reaction | equation | compartment | EC | gene rule | PMID
Co transport via diffusion (extracellular to periplasm) | Carbon monoxide [extracellular space] ⇌ Carbon monoxide [periplasm] | several | - | none (spontaneous) | -
Boundary reactions, extracellular space, both ways: Arsenate; Oxalate.
Boundary reactions, periplasm, leaves the system: Cellulose (n=4 repeating units).
Boundary reactions, periplasm, both ways: Flavin adenine dinucleotide oxidized; FMN C17H19N4O9P; 3 hydroxydecanoic acid; 3 Hydroxy 4Z decenic acid; (R)-3-Hydroxybutanoate; 3 hydroxyoctanoic acid.
Boundary reactions, extracellular space, leaves the system: Hexadecanoate (n-C16:0).

Subsystem: Transport, Outer Membrane